Citrate cycle (TCA cycle) - Staphylococcus aureus subsp. aureus 55/2053
KEGG pathway saua00020
Organism: Staphylococcus aureus subsp. aureus 55/2053 (Prokaryotes > Bacteria > Bacilli > Staphylococcus)
Derived from the reference map by orthology, which does not show that the pathway is active here.
Class: Metabolism > Carbohydrate metabolism

The citrate cycle (TCA cycle, Krebs cycle) is an important aerobic pathway for the final steps of the oxidation of carbohydrates and fatty acids. The cycle starts with acetyl-CoA, the activated form of acetate, derived from glycolysis and pyruvate oxidation for carbohydrates and from beta oxidation of fatty acids. The two-carbon acetyl group in acetyl-CoA is transferred to the four-carbon compound of oxaloacetate to form the six-carbon compound of citrate. In a series of reactions two carbons in citrate are oxidized to CO2 and the reaction pathway supplies NADH for use in the oxidative phosphorylation and other metabolic processes. The pathway also supplies important precursor metabolites including 2-oxoglutarate. At the end of the cycle the remaining four-carbon part is transformed back to oxaloacetate. According to the genome sequence data, many organisms seem to lack genes for the full cycle, but contain genes for specific segments.

## Citrate cycle, first carbon oxidation, oxaloacetate => 2-oxoglutarate (module M00010, complete in this genome)
Step 1: Oxaloacetate + Acetyl-CoA <=> Citrate. Citrate + CoA <=> Acetyl-CoA + H2O + Oxaloacetate (R00351, EC 2.3.3.5). Catalysed by 2-methylcitrate synthase: SAAG_01599.
Step 2: Citrate <=> Isocitrate. Citrate <=> cis-Aconitate + H2O (R01325, EC 4.2.1.3). Catalysed by aconitate hydratase A / 2-methylisocitrate dehydratase: SAAG_01960. Then: Isocitrate <=> cis-Aconitate + H2O (R01900, EC 4.2.1.3). Catalysed by aconitate hydratase A / 2-methylisocitrate dehydratase: SAAG_01960. Alternatively: Citrate <=> Isocitrate (R01324, EC 4.2.1.3). Catalysed by aconitate hydratase A / 2-methylisocitrate dehydratase: SAAG_01960.
Step 3: Isocitrate => 2-Oxoglutarate. Isocitrate + NADP+ <=> Oxalosuccinate + NADPH + H+ (R01899, EC 1.1.1.42). Catalysed by isocitrate dehydrogenase: SAAG_01598. Then: Oxalosuccinate <=> 2-Oxoglutarate + CO2 (R00268, EC 1.1.1.42). Catalysed by isocitrate dehydrogenase: SAAG_01598. Alternatively: Isocitrate + NADP+ <=> 2-Oxoglutarate + CO2 + NADPH + H+ (R00267, EC 1.1.1.42). Catalysed by isocitrate dehydrogenase: SAAG_01598.

## Citrate cycle (TCA cycle, Krebs cycle) (module M00009, partly present)
Step 1: Acetyl-CoA + Oxaloacetate <=> Citrate. Reaction R00351 (SAAG_01599), as in step 1 of module M00010.
Step 2: Citrate <=> Isocitrate. Reaction R01325 (SAAG_01960), as in step 2 of module M00010. Then: Reaction R01900 (SAAG_01960), as in step 2 of module M00010. Alternatively: Reaction R01324 (SAAG_01960), as in step 2 of module M00010.
Step 3: Isocitrate => 2-Oxoglutarate. Reaction R01899 (SAAG_01598), as in step 3 of module M00010. Then: Reaction R00268 (SAAG_01598), as in step 3 of module M00010. Alternatively: Reaction R00267 (SAAG_01598), as in step 3 of module M00010.
Step 4: 2-Oxoglutarate + Enzyme N6-(lipoyl)lysine => [Dihydrolipoyllysine-residue succinyltransferase] S-succinyldihydrolipoyllysine. 2-Oxoglutarate + Thiamin diphosphate <=> 3-Carboxy-1-hydroxypropyl-ThPP + CO2 (R00621, EC 1.2.4.2). Catalysed by 2-oxoglutarate dehydrogenase E1 component: SAAG_02021. Then: 3-Carboxy-1-hydroxypropyl-ThPP + Enzyme N6-(lipoyl)lysine <=> [Dihydrolipoyllysine-residue succinyltransferase] S-succinyldihydrolipoyllysine + Thiamin diphosphate (R03316, EC 1.2.4.2). Catalysed by 2-oxoglutarate dehydrogenase E1 component: SAAG_02021. Alternatively: 2-Oxoglutarate + Enzyme N6-(lipoyl)lysine <=> [Dihydrolipoyllysine-residue succinyltransferase] S-succinyldihydrolipoyllysine + CO2 (R01700, EC 1.2.4.2). Catalysed by 2-oxoglutarate dehydrogenase E1 component: SAAG_02021.
Step 5: [Dihydrolipoyllysine-residue succinyltransferase] S-succinyldihydrolipoyllysine <=> Succinyl-CoA + Enzyme N6-(dihydrolipoyl)lysine. Succinyl-CoA + Enzyme N6-(dihydrolipoyl)lysine <=> CoA + [Dihydrolipoyllysine-residue succinyltransferase] S-succinyldihydrolipoyllysine (R02570, EC 2.3.1.61). Catalysed by 2-oxoglutarate dehydrogenase E2 component (dihydrolipoamide succinyltransferase): SAAG_02020.
Step 6: Enzyme N6-(dihydrolipoyl)lysine <=> Enzyme N6-(lipoyl)lysine. Enzyme N6-(dihydrolipoyl)lysine + NAD+ <=> Enzyme N6-(lipoyl)lysine + NADH + H+ (R07618, EC 1.8.1.4). Catalysed by dihydrolipoyl dehydrogenase: SAAG_01433, SAAG_02205.
  Alternative to steps 4-5: 2-Oxoglutarate <=> Succinyl-CoA. 2 Reduced ferredoxin + Succinyl-CoA + CO2 + 2 H+ <=> 2 Oxidized ferredoxin + 2-Oxoglutarate + CoA (R01197, EC 1.2.7.11, 1.2.7.3). Catalysed by 2-oxoglutarate/2-oxoacid ferredoxin oxidoreductase subunit alpha: SAAG_01887; 2-oxoglutarate/2-oxoacid ferredoxin oxidoreductase subunit beta: SAAG_01888.
Step 7: Succinyl-CoA <=> Succinate. ATP + Succinate + CoA <=> ADP + Orthophosphate + Succinyl-CoA (R00405, EC 6.2.1.5). Catalysed by succinyl-CoA synthetase alpha subunit: SAAG_01844; succinyl-CoA synthetase beta subunit: SAAG_01843.
Step 8: Succinate <=> Fumarate. Quinone + Succinate <=> Hydroquinone + Fumarate (R02164, EC 1.3.5.1). Catalysed by succinate dehydrogenase flavoprotein subunit: SAAG_02256; succinate dehydrogenase cytochrome b subunit: SAAG_02255.
Step 9: Fumarate <=> (S)-Malate. (S)-Malate <=> Fumarate + H2O (R01082, EC 4.2.1.2). Catalysed by fumarate hydratase, class II: SAAG_01752.
Step 10: (S)-Malate => Oxaloacetate. (S)-Malate + Quinone <=> Oxaloacetate + Hydroquinone (R00361, EC 1.1.5.4). Catalysed by malate dehydrogenase (quinone): SAAG_00194, SAAG_00425.

## Further reactions
  Pyruvate <=> Acetyl-CoA. 2 Reduced ferredoxin + Acetyl-CoA + CO2 + 2 H+ <=> 2 Oxidized ferredoxin + Pyruvate + CoA (R01196, EC 1.2.7.11). Catalysed by 2-oxoglutarate/2-oxoacid ferredoxin oxidoreductase subunit alpha: SAAG_01887; 2-oxoglutarate/2-oxoacid ferredoxin oxidoreductase subunit beta: SAAG_01888.

## Compounds on the reference map, across all species
Pyruvate; Acetyl-CoA; 2-Oxoglutarate; Oxaloacetate; Succinate; Thiamin diphosphate; Phosphoenolpyruvate; Succinyl-CoA; Fumarate; (S)-Malate; Citrate; Isocitrate; cis-Aconitate; 2-(alpha-Hydroxyethyl)thiamine diphosphate; Oxalosuccinate; 3-Carboxy-1-hydroxypropyl-ThPP; Enzyme N6-(lipoyl)lysine; Enzyme N6-(dihydrolipoyl)lysine; [Dihydrolipoyllysine-residue succinyltransferase] S-succinyldihydrolipoyllysine; [Dihydrolipoyllysine-residue acetyltransferase] S-acetyldihydrolipoyllysine

## Modules complete in this genome
  Citrate cycle, first carbon oxidation, oxaloacetate => 2-oxoglutarate (M00010)
  Gluconeogenesis, oxaloacetate => fructose-6P (M00003)
  Pyruvate oxidation, pyruvate => acetyl-CoA (M00307)

## Related pathways
  Glycolysis / Gluconeogenesis; Ascorbate and aldarate metabolism; Fatty acid biosynthesis; Fatty acid degradation; Oxidative phosphorylation; Arginine biosynthesis; Alanine, aspartate and glutamate metabolism; Valine, leucine and isoleucine degradation; Tyrosine metabolism; D-Amino acid metabolism; Glyoxylate and dicarboxylate metabolism
